output_orthofinder_from_IAI1 (PaulineGHG/aucomana): PWY1ZNC-1
Organism: an organism or community that the file does not name
3 reactions and 4 genes.

- H+ + ATP + sulfate ⇌ adenosine 5'-phosphosulfate + diphosphate in the cytosol. sulfate adenylyltransferase, encoded by (SF2775) or (SF2774).
- adenosine 5'-phosphosulfate + ATP → H+ + 3'-phosphoadenylyl-sulfate + ADP in the cytosol. adenosine 5'-phosphosulfate kinase, encoded by SF2773.
- 3'-phosphoadenylyl-sulfate + a reduced thioredoxin → adenosine 3',5'-bisphosphate + an oxidized thioredoxin + sulfite + 2 H+ in the cytosol. 3'-phosphoadenosine 5'-phosphosulfate reductase, encoded by SF2778.